Path2Models BMID000000140871: Butirosin and neomycin biosynthesis
Organism: Archaeoglobus fulgidus (strain ATCC 49558 / VC-16 / DSM 4304 / JCM 9628 / NBRC 100126)
1 reaction and 2 genes.
The model assigns no subsystems; reactions are grouped by the KEGG pathway of their KEGG reaction, so a group may be only a fragment of its pathway. Arrows are two-way because the pipeline did not curate directions.

1. FMNH2:NADP+ oxidoreductase (MNXR55424_i), EC 1.5.1.-, 1.5.1.29, 1.5.1.38, 1.5.1.39
   2 H(+) + flavin mononucleotide + NADPH <-> FMNH2 + NADP(+)  (intracellular)
   Genes: MetaCyc_GJBC_135_MONOMER or MetaCyc_GJBC_2316_MONOMER

Genes: MetaCyc_GJBC_135_MONOMER, MetaCyc_GJBC_2316_MONOMER